One subsystem of 21025 (SBRG/Pseudomonas_putida_GEMs), a genome-scale metabolic model of an organism or community that the file does not name: 10 reactions and 16 genes.
The model file names no subsystems; reactions are grouped by the subsystem or pathway that their identifiers have in BiGG, VMH, KEGG or MetaCyc, so a group may be only a fragment of its pathway.

- 3-Phospho-D-glycerate + NAD+ → 3-Phosphohydroxypyruvate + H+ + NADH in the cytosol. phosphoglycerate dehydrogenase (EC 1.1.1.95), encoded by PP_5155.
- 3-Phosphohydroxypyruvate + L-Glutamate → 2-Oxoglutarate + O-Phospho-L-serine in the cytosol. phosphoserine transaminase (EC 2.6.1.52), encoded by PP_1768.
- H2O + O-Phospho-L-serine → Phosphate + L-Serine in the cytosol. phosphoserine phosphatase L serine (EC 3.1.3.3), encoded by PP_4909.
- L-Serine + 5,6,7,8-Tetrahydrofolate → Glycine + H2O + 5,10-Methylenetetrahydrofolate in the cytosol. glycine hydroxymethyltransferase (EC 2.1.2.1), encoded by PP_0671 or PP_0322 or 12633_02228.
- NADP+ + L-Serine ⇌ 2-Aminomalonate semialdehyde + H+ + NADPH in the cytosol. L serine dehydrogenase (EC 1.1.1.276), encoded by PP_4862 or 12633_02287 or 12633_04983.
- L-Serine → Ammonium + Pyruvate in the cytosol. L serine deaminase (EC 4.3.1.17), encoded by PP_3144 or PP_0297.
- H2O + O2 + Sarcosine → Formaldehyde + Glycine + Hydrogen peroxide in the cytosol. sarcosine oxidase (EC 1.5.3.1), encoded by 12633_00353 or 12633_00354.
- (S)-2-Hydroxyglutarate + O2 → 2-Oxoglutarate + Hydrogen peroxide in the cytosol. S-2-hydroxyglutarate oxidase, encoded by PP_2910.
- D-Serine → Ammonium + Pyruvate in the cytosol. D-serine deaminase (EC 4.3.1.18), encoded by 31800_04873.
- ATP + (R)-Glycerate → D-Glycerate 2-phosphate + ADP + H+ in the cytosol. Glycerate kinase (EC 2.7.1.165, 2.7.1.31), encoded by 12633_02800.

Subsystem: Glycine and Serine Metabolism